ihsTLRv2 (opencobra/cobratoolbox): Transport, extracellular
Organism: an organism or community that the file does not name
8 reactions and 2 genes.
The model file names no subsystems; reactions are grouped by the subsystem or pathway that their identifiers have in BiGG, VMH, KEGG or MetaCyc, so a group may be only a fragment of its pathway.

1. calcium (Ca+2) transport via diffusion (extracellular to periplasm) (CA2t), EC 3.6.3.8
   Calcium [extracellular space] <=> Calcium [cytosol]

2. Choline uniport (CHOLtu)
   Choline [extracellular space] <=> Choline [cytosol]
   Genes: 6582 or 6584

3. diacylglycerol 2 (homo sapiens) transport (DAGt)
   diacylglycerol (homo sapiens) [extracellular space] <=> diacylglycerol (homo sapiens) [cytosol]

4. hydrogen peroxide transport via diffusion (H2O2t)
   Hydrogen peroxide [extracellular space] <=> Hydrogen peroxide [cytosol]

5. H2O transport via diffusion (H2Ot)
   H2O [extracellular space] <=> H2O [cytosol]

6. proton diffusion (Ht)
   H+ [cytosol] <=> H+ [extracellular space]

7. NADP transporter (NADPt)
   NADP+ [cytosol] <=> NADP+ [extracellular space]

8. phosphatidylserine (homo sapiens) transport (PSt3)
   phosphatidylserine (homo sapiens) [extracellular space] <=> phosphatidylserine (homo sapiens) [cytosol]